Arginine and Proline Metabolism in an organism or community that the file does not name
Subsystem of iE2348C_1286 (pascalaldo/bigg_models_data), a genome-scale metabolic model of an organism or community that the file does not name. It holds 41 reactions and 39 genes.

reaction | equation | compartment | EC | gene rule | PMID
acetylornithine deacetylase | H2O + N2-Acetyl-L-ornithine → Ornithine + Acetate | cytosol | 3.5.1.14, 3.5.1.16 | E2348C_4269 | -
ornithine carbamoyltransferase | Carbamoyl phosphate + Ornithine ⇌ L-Citrulline + H+ + Phosphate | cytosol | 2.1.3.3 | E2348C_4578 | -
argininosuccinate synthase | L-Citrulline + L-Aspartate + ATP → H+ + Diphosphate + N(omega)-(L-Arginino)succinate + AMP | cytosol | 6.3.4.5 | E2348C_3452 | -
argininosuccinate lyase | N(omega)-(L-Arginino)succinate ⇌ L-Arginine + Fumarate | cytosol | 4.3.2.1 | E2348C_4272 | -
arginine decarboxylase | H+ + L-Arginine → Agmatine + CO2 | cytosol | 4.1.1.19 | E2348C_4445 | -
agmatinase | Agmatine + H2O → Urea + Putrescine | cytosol | 3.5.3.11 | E2348C_3189 | -
Putrescine Transaminase | 2-Oxoglutarate + Putrescine → 4-Aminobutanal + L-Glutamate | cytosol | 2.6.1.29, 2.6.1.82 | E2348C_3366 | -
Aminobutyraldehyde dehydrogenase | H2O + 4-Aminobutanal + NAD+ → 2 H+ + 4-Aminobutanoate + NADH | cytosol | 1.2.1.-, 1.2.1.19, 1.2.1.3 | E2348C_1584 | -
4-aminobutyrate transaminase | 4-Aminobutanoate + 2-Oxoglutarate → L-Glutamate + Succinic semialdehyde | cytosol | 2.6.1.19 | E2348C_2925 | -
N-acetylglutamate synthase | Acetyl-CoA + L-Glutamate → H+ + CoA + N-Acetyl-L-glutamate | cytosol | 2.3.1.1 | E2348C_3087 | -
acetylglutamate kinase | N-Acetyl-L-glutamate + ATP → ADP + N-Acetyl-L-glutamyl 5-phosphate | cytosol | 2.7.2.8 | E2348C_4271 | -
N-acetyl-g-glutamyl-phosphate reductase | N-Acetyl-L-glutamate 5-semialdehyde + NADP+ + Phosphate ⇌ N-Acetyl-L-glutamyl 5-phosphate + H+ + NADPH | cytosol | 1.2.1.38 | E2348C_4270 | -
acetylornithine transaminase | N2-Acetyl-L-ornithine + 2-Oxoglutarate ⇌ N-Acetyl-L-glutamate 5-semialdehyde + L-Glutamate | cytosol | 2.6.1.11 | E2348C_1876 or E2348C_3609 | -
N-acetylornithine deacetylase | H2O + N-Acetyl-L-glutamate 5-semialdehyde → Acetate + L-Glutamate 5-semialdehyde | cytosol | - | E2348C_4269 | -
L-glutamate 5-semialdehyde dehydratase (spontaneous) | L-Glutamate 5-semialdehyde → H2O + H+ + 1-Pyrroline-5-carboxylate | cytosol | - | none (spontaneous) | -
1-pyrroline-5-carboxylate dehydrogenase | 2 H2O + 1-Pyrroline-5-carboxylate + NAD+ → H+ + NADH + L-Glutamate | cytosol | 1.2.1.88, 1.5.1.12 | E2348C_1065 | -
glutamate 5-kinase | L-Glutamate + ATP → L-Glutamate 5-phosphate + ADP | cytosol | 2.7.2.11 | E2348C_0235 | -
glutamate-5-semialdehyde dehydrogenase | L-Glutamate 5-phosphate + H+ + NADPH → L-Glutamate 5-semialdehyde + NADP+ + Phosphate | cytosol | 1.2.1.41 | E2348C_0236 | -
2 keto 4 methylthiobutyrate transamination | 2-keto-4-methylthiobutyrate + L-Glutamate → 2-Oxoglutarate + L-Methionine | cytosol | 2.6.1.5, 2.6.1.57 | E2348C_4369 | -
Succinylornithine transaminase | 2-Oxoglutarate + N2-Succinyl-L-ornithine → N2-Succinyl-L-glutamate 5-semialdehyde + L-Glutamate | cytosol | 2.6.1.81 | E2348C_1876 | -
Succinylglutamic semialdehyde dehydrogenase | N2-Succinyl-L-glutamate 5-semialdehyde + H2O + NAD+ → 2 H+ + NADH + N2-Succinyl-L-glutamate | cytosol | 1.2.1.71 | E2348C_1874 | -
Succinylglutamate desuccinylase | H2O + N2-Succinyl-L-glutamate → L-Glutamate + Succinate | cytosol | 3.5.1.96 | E2348C_1872 | -
pyrroline-5-carboxylate reductase | 2 H+ + 1-Pyrroline-5-carboxylate + NADPH → NADP+ + L-Proline | cytosol | 1.5.1.2 | E2348C_0322 | -
Proline dehydrogenase | FAD + L-Proline → H+ + FADH2 + 1-Pyrroline-5-carboxylate | cytosol | 1.5.-.-, 1.5.99.8 | E2348C_1065 | -
gamma-hydroxybutyrate dehydrogenase (NADH) | Succinic semialdehyde + H+ + NADH ⇌ gamma-hydroxybutyrate + NAD+ | cytosol | 1.1.1.61 | E2348C_4180 | -
succinate-semialdehyde dehydrogenase (NAD) | H2O + Succinic semialdehyde + NAD+ → 2 H+ + Succinate + NADH | cytosol | 1.2.1.16, 1.2.1.24 | E2348C_1646 | -
succinate-semialdehyde dehydrogenase (NADP) | H2O + Succinic semialdehyde + NADP+ → 2 H+ + Succinate + NADPH | cytosol | 1.2.1.16, 1.2.1.79 | E2348C_2924 or E2348C_1646 | -
spermidine synthase | S-Adenosylmethioninamine + Putrescine → Spermidine + H+ + 5-Methylthioadenosine | cytosol | 2.5.1.16 | E2348C_0124 | -
methylthioadenosine nucleosidase | H2O + 5-Methylthioadenosine → Adenine + 5-Methylthio-D-ribose | cytosol | 3.2.2.16, 3.2.2.9 | E2348C_0166 | -
Glutathionylspermidine synthetase | Spermidine + Reduced glutathione + ATP → H+ + ADP + Phosphate + Glutathionylspermidine | cytosol | 6.3.1.8, 6.3.1.9 | E2348C_3275 | -
Glutathionylspermidine amidase | H2O + Glutathionylspermidine → Reduced glutathione + Spermidine | cytosol | 3.5.1.-, 3.5.1.78 | E2348C_3275 | -
Spermidine acetyltransferase | Acetyl-CoA + Spermidine → N1-Acetylspermidine + H+ + CoA | cytosol | 2.3.1.57 | E2348C_1668 | -
Spermidine acetyltransferase (N8) | Acetyl-CoA + Spermidine → H+ + CoA + N8-Acetylspermidine | cytosol | 2.3.1.57, 2.6.1.29 | E2348C_1668 | -
Arginine succinyltransferase | Succinyl-CoA + L-Arginine → N2-Succinyl-L-arginine + H+ + CoA | cytosol | 2.3.1.109 | E2348C_1875 | -
Succinylarginine dihydrolase | 2 H2O + N2-Succinyl-L-arginine + 2 H+ → 2 Ammonium + CO2 + N2-Succinyl-L-ornithine | cytosol | 3.5.3.23 | E2348C_1873 | -
Ornithine Decarboxylase | H+ + Ornithine → CO2 + Putrescine | cytosol | 4.1.1.17 | E2348C_3218 | -
adenosylmethionine decarboxylase | S-Adenosyl-L-methionine + H+ → S-Adenosylmethioninamine + CO2 | cytosol | 4.1.1.50 | E2348C_0123 | -
aminopropylcadaverine synthase | 1,5-Diaminopentane + S-Adenosylmethioninamine → N-3-aminopropyl-1,5-diaminopentane + H+ + 5-Methylthioadenosine | cytosol | 2.5.1, 2.5.1.16 | E2348C_0124 | -
aminopeptidase (pro-gly) | H2O + L-Prolinylglycine → Glycine + L-Proline | cytosol | - | E2348C_4584 or E2348C_0230 or E2348C_2806 or E2348C_0925 | -
arginine decarboxylase | L-Arginine + H+ → Agmatine + CO2 | periplasm | 4.1.1.19 | E2348C_3191 | -
carbamoyl-phosphate synthase (glutamine-hydrolysing) | H2O + L-Glutamine + Bicarbonate + 2 ATP → 2 ADP + 2 H+ + Phosphate + L-Glutamate + Carbamoyl phosphate | cytosol | 6.3.5.5 | E2348C_0032 and E2348C_0033 | -

Genes: E2348C_2925, E2348C_1584, E2348C_4271, E2348C_3087, E2348C_4269, E2348C_1876, E2348C_3609, E2348C_0123, E2348C_3189, E2348C_4270, E2348C_4584, E2348C_0230, E2348C_2806, E2348C_0925, E2348C_0124, E2348C_4445, E2348C_3191, E2348C_4272, E2348C_3452, E2348C_1875, E2348C_0032, E2348C_0033, E2348C_0236, E2348C_4180, E2348C_0235, E2348C_3275, E2348C_0166, E2348C_4578, E2348C_3218, E2348C_1065, E2348C_0322, E2348C_3366, E2348C_1873, E2348C_1872, E2348C_1874, E2348C_1668, E2348C_1646, E2348C_2924, E2348C_4369